A KEGG organism pathway
Organism: Xanthomonas citri pv. citri MN11 (Prokaryotes > Bacteria > other Gammaproteobacteria > Xanthomonas) (part 7 of 8)
The steps and any description are KEGG's general ones. This genome's genes are matched to them by orthology.

[Further reactions]
  Links Ubiquinol and Ubiquinone. 2 Ubiquinol + Oxygen + 8 H+ <=> 2 Ubiquinone + 2 H2O + 8 H+ (R11335, EC 7.1.1.3). Catalysed by cytochrome o ubiquinol oxidase subunit II: J163_01396; cytochrome o ubiquinol oxidase subunit I: J163_01397.
  L-Homocysteine <=> L-Methionine. S-Methyl-L-methionine + L-Homocysteine <=> 2 L-Methionine (R11063, EC 2.1.1.10). Catalysed by homocysteine S-methyltransferase: J163_01534.
  meso-2,6-Diaminoheptanedioate <=> UDP-N-acetylmuramoyl-L-alanyl-gamma-D-glutamyl-meso-2,6-diaminopimelate. ATP + UDP-N-acetylmuramoyl-L-alanyl-D-glutamate + meso-2,6-Diaminoheptanedioate <=> ADP + Orthophosphate + UDP-N-acetylmuramoyl-L-alanyl-gamma-D-glutamyl-meso-2,6-diaminopimelate (R02788, EC 6.3.2.13). Catalysed by UDP-N-acetylmuramoyl-L-alanyl-D-glutamate--2,6-diaminopimelate ligase: J163_00896.
  UDP-N-acetylmuramoyl-L-alanyl-gamma-D-glutamyl-meso-2,6-diaminopimelate <=> UDP-N-acetylmuramoyl-L-alanyl-D-glutamyl-6-carboxy-L-lysyl-D-alanyl-D-alanine. ATP + UDP-N-acetylmuramoyl-L-alanyl-gamma-D-glutamyl-meso-2,6-diaminopimelate + D-Alanyl-D-alanine <=> ADP + Orthophosphate + UDP-N-acetylmuramoyl-L-alanyl-D-glutamyl-6-carboxy-L-lysyl-D-alanyl-D-alanine (R04617, EC 6.3.2.10). Catalysed by UDP-N-acetylmuramoyl-tripeptide--D-alanyl-D-alanine ligase: J163_00897.
  UDP-N-acetylmuramoyl-L-alanyl-D-glutamyl-6-carboxy-L-lysyl-D-alanyl-D-alanine <=> Undecaprenyl-diphospho-N-acetylmuramoyl-L-alanyl-D-glutamyl-meso-2,6-diaminopimeloyl-D-alanyl-D-alanine. UDP-N-acetylmuramoyl-L-alanyl-D-glutamyl-6-carboxy-L-lysyl-D-alanyl-D-alanine + di-trans,poly-cis-Undecaprenyl phosphate <=> UMP + Undecaprenyl-diphospho-N-acetylmuramoyl-L-alanyl-D-glutamyl-meso-2,6-diaminopimeloyl-D-alanyl-D-alanine (R05630, EC 2.7.8.13). Catalysed by phospho-N-acetylmuramoyl-pentapeptide-transferase: J163_00898.
  Undecaprenyl-diphospho-N-acetylmuramoyl-L-alanyl-D-glutamyl-meso-2,6-diaminopimeloyl-D-alanyl-D-alanine <=> Undecaprenyl-diphospho-N-acetylmuramoyl-(N-acetylglucosamine)-L-alanyl-D-glutamyl-meso-2,6-diaminopimeloyl-D-alanyl-D-alanine. Undecaprenyl-diphospho-N-acetylmuramoyl-L-alanyl-D-glutamyl-meso-2,6-diaminopimeloyl-D-alanyl-D-alanine + UDP-N-acetyl-alpha-D-glucosamine <=> Undecaprenyl-diphospho-N-acetylmuramoyl-(N-acetylglucosamine)-L-alanyl-D-glutamyl-meso-2,6-diaminopimeloyl-D-alanyl-D-alanine + UDP (R05032, EC 2.4.1.227). Catalysed by UDP-N-acetylglucosamine--N-acetylmuramyl-(pentapeptide) pyrophosphoryl-undecaprenol N-acetylglucosamine transferase: J163_00900.
  UDP-glucose <=> D-Glucose 1-phosphate. UDP-glucose + H2O <=> UMP + D-Glucose 1-phosphate (R00287, EC 3.6.1.9). Catalysed by nucleoside triphosphate diphosphatase: J163_03226.
  Sucrose <=> D-Glucose + D-Fructose. Sucrose + H2O <=> D-Fructose + D-Glucose (R00801, EC 3.2.1.20). Catalysed by alpha-glucosidase: J163_02765, J163_02769, J163_03471.
  Sucrose <=> D-Fructose. Sucrose + Amylose <=> D-Fructose + Amylose (R01823, EC 2.4.1.4). Catalysed by amylosucrase: J163_03652.
  alpha,alpha-Trehalose <=> D-Glucose. alpha,alpha-Trehalose + H2O <=> 2 D-Glucose (R00010, EC 3.2.1.28). Catalysed by alpha,alpha-trehalase: J163_00722.
  UDP-glucose <=> alpha,alpha'-Trehalose 6-phosphate. UDP-glucose + alpha-D-Glucose 6-phosphate <=> UDP + alpha,alpha'-Trehalose 6-phosphate (R02737, EC 2.4.1.15). Catalysed by trehalose 6-phosphate synthase: J163_03371.
  alpha,alpha'-Trehalose 6-phosphate <=> alpha,alpha-Trehalose. alpha,alpha'-Trehalose 6-phosphate + H2O <=> alpha,alpha-Trehalose + Orthophosphate (R02778, EC 3.1.3.12). Catalysed by trehalose 6-phosphate phosphatase: J163_03369.
  UDP-glucose <=> Cellulose. UDP-glucose + Cellulose <=> UDP + Cellulose (R02889, EC 2.4.1.12). Catalysed by cellulose synthase (UDP-forming): J163_03677.
  Cellobiose <=> D-Glucose. Cellobiose + H2O <=> 2 D-Glucose (R00306, EC 3.2.1.21). Catalysed by beta-glucosidase: J163_01591, J163_01937, J163_03237, J163_04020, J163_04364.
  Cellulose <=> Cellodextrin. Cellulose + H2O <=> Cellulose + Cellodextrin (R11307, EC 3.2.1.4). Catalysed by endoglucanase: J163_00138, J163_00139, J163_00140, J163_00463, J163_00731, J163_02683.
  Cellodextrin <=> Cellobiose. Cellodextrin + (n-2) H2O <=> (n-2) D-Glucose + Cellobiose (R02887, EC 3.2.1.21). Catalysed by beta-glucosidase: J163_01591, J163_01937, J163_03237, J163_04020, J163_04364.
  Cellodextrin <=> Cellobiose (R11308, EC 3.2.1.4). Catalysed by endoglucanase: J163_00138, J163_00139, J163_00140, J163_00463, J163_00731, J163_02683.
  beta-D-Glucoside <=> D-Glucose. beta-D-Glucoside + H2O <=> D-Glucose + ROH (R03527, EC 3.2.1.21). Catalysed by beta-glucosidase: J163_01591, J163_01937, J163_03237, J163_04020, J163_04364.
  D-Glucuronolactone <=> D-Glucarate. D-Glucuronolactone + NAD+ + 2 H2O <=> D-Glucarate + NADH + H+ (R02957, EC 1.2.1.3). Catalysed by aldehyde dehydrogenase (NAD+): J163_01005, J163_04370.
  L-Arabinono-1,4-lactone <=> L-Arabinonate. L-Arabinono-1,4-lactone + H2O <=> L-Arabinonate (R02526, EC 3.1.1.15). Catalysed by L-arabinonolactonase: J163_01906.
  O-Succinyl-L-homoserine <=> 2-Oxobutanoate. O-Succinyl-L-homoserine + H2O <=> 2-Oxobutanoate + Succinate + Ammonia (R00999, EC 2.5.1.48). Catalysed by cystathionine gamma-synthase: J163_03200.
  O-Succinyl-L-homoserine <=> L-Homocysteine. O-Succinyl-L-homoserine + Hydrogen sulfide <=> L-Homocysteine + Succinate (R01288, EC 2.5.1.48). Catalysed by cystathionine gamma-synthase: J163_03200.
  Indole-3-acetaldehyde <=> Indole-3-acetate. Indole-3-acetaldehyde + NAD+ + H2O <=> Indole-3-acetate + NADH + H+ (R02678, EC 1.2.1.3). Catalysed by aldehyde dehydrogenase (NAD+): J163_01005, J163_04370.
  (Indol-3-yl)acetamide <=> Indole-3-acetate. (Indol-3-yl)acetamide + H2O <=> Indole-3-acetate + Ammonia (R03096, EC 3.5.1.4). Catalysed by amidase: J163_01125.
  L-Formylkynurenine <=> Formylanthranilate. L-Formylkynurenine + H2O <=> Formylanthranilate + L-Alanine (R03936, EC 3.7.1.3). Catalysed by kynureninase: J163_01749.
  Anthranilate <=> L-Kynurenine. L-Kynurenine + H2O <=> Anthranilate + L-Alanine (R00987, EC 3.7.1.3). Catalysed by kynureninase: J163_01749.
  3-Hydroxyanthranilate <=> Cinnavalininate. 2 3-Hydroxyanthranilate + 4 Oxygen <=> Cinnavalininate + 2 Superoxide + 2 Hydrogen peroxide + 2 H+ (R02670, EC 1.11.1.21, 1.11.1.6). Catalysed by catalase: J163_01346, J163_04117, J163_04157; catalase-peroxidase: J163_01439.
  Nicotinate D-ribonucleotide <=> Nicotinate. Nicotinate D-ribonucleotide + Diphosphate + ADP + Orthophosphate <=> Nicotinate + 5-Phospho-alpha-D-ribose 1-diphosphate + ATP + H2O + H+ (R01724, EC 6.3.4.21). Catalysed by nicotinate phosphoribosyltransferase: J163_03680.
  Nicotinate D-ribonucleotide <=> Deamino-NAD+. Deamino-NAD+ + H2O <=> AMP + Nicotinate D-ribonucleotide (R03004, EC 3.6.1.22, 3.6.1.9). Catalysed by NAD+ diphosphatase: J163_00620; nucleoside triphosphate diphosphatase: J163_03226.
  Nicotinate D-ribonucleotide <=> Nicotinate D-ribonucleoside. Nicotinate D-ribonucleotide + H2O <=> Nicotinate D-ribonucleoside + Orthophosphate (R03346, EC 3.1.3.5). Catalysed by 5'-nucleotidase: J163_01744; 5'/3'-nucleotidase: J163_01867.
  NAD+ <=> NADP+. ATP + NAD+ <=> ADP + NADP+ (R00104, EC 2.7.1.23). Catalysed by NAD+ kinase: J163_01743.
  NAD+ <=> NADP+. NADPH + NAD+ + H+ <=> NADP+ + NADH + H+ (R13176, EC 7.1.1.1). Catalysed by proton-translocating NAD(P)+ transhydrogenase subunit alpha: J163_01040, J163_01045; proton-translocating NAD(P)+ transhydrogenase subunit beta: J163_01046.
  dGDP <=> dGTP. dGTP + Pyruvate <=> dGDP + Phosphoenolpyruvate (R01858, EC 2.7.1.40). Catalysed by pyruvate kinase: J163_03503.
  dGDP <=> dGMP. ATP + dGMP <=> ADP + dGDP (R02090, EC 2.7.4.8). Catalysed by guanylate kinase: J163_03554.
  dCDP <=> dCMP. ATP + dCMP <=> ADP + dCDP (R01665, EC 2.7.4.25). Catalysed by CMP/dCMP kinase: J163_02455.
  4-Methyl-2-oxopentanoate <=> L-Leucine. L-Leucine + H2O + NAD+ <=> 4-Methyl-2-oxopentanoate + Ammonia + NADH + H+ (R01088, EC 1.4.1.9). Catalysed by leucine dehydrogenase: J163_01491.
  Links Enzyme N6-(lipoyl)lysine + 4-Methyl-2-oxopentanoate and [Dihydrolipoyllysine-residue (2-methylpropanoyl)transferase] S-(3-methylbutanoyl)dihydrolipoyllysine. 4-Methyl-2-oxopentanoate + Enzyme N6-(lipoyl)lysine <=> [Dihydrolipoyllysine-residue (2-methylpropanoyl)transferase] S-(3-methylbutanoyl)dihydrolipoyllysine + CO2 (R01702, EC 1.2.4.4). Catalysed by 2-oxoisovalerate dehydrogenase E1 component subunit alpha: J163_00566; 2-oxoisovalerate dehydrogenase E1 component subunit beta: J163_00565.
  1,4-beta-D-Mannan <=> D-Mannose. 1,4-beta-D-Mannan + (n-1) H2O <=> n D-Mannose (R01332, EC 3.2.1.78). Catalysed by mannan endo-1,4-beta-mannosidase: J163_01940.
  L-Alanine <=> D-Alanine (R00401, EC 5.1.1.1). Catalysed by alanine racemase: J163_03844.
  4-Guanidinobutanamide <=> 4-Guanidinobutanoate. 4-Guanidinobutanamide + H2O <=> 4-Guanidinobutanoate + Ammonia (R03180, EC 3.5.1.4). Catalysed by amidase: J163_01125.
  L-Arginine <=> D-Arginine (R00567, EC 5.1.1.10). Catalysed by amino-acid racemase: J163_01946.
  Indole <=> L-Tryptophan. L-Serine + Indole <=> L-Tryptophan + H2O (R00674, EC 4.2.1.20). Catalysed by tryptophan synthase alpha chain: J163_02879; tryptophan synthase beta chain: J163_02881.
  Pyridoxal phosphate <=> Pyridoxamine phosphate. Pyridoxamine phosphate + H2O + Oxygen <=> Pyridoxal phosphate + Ammonia + Hydrogen peroxide (R00277, EC 1.4.3.5). Catalysed by pyridoxamine 5'-phosphate oxidase: J163_03170.
  Pyridoxamine phosphate <=> Pyridoxamine. ATP + Pyridoxamine <=> ADP + Pyridoxamine phosphate (R02493, EC 2.7.1.35). Catalysed by pyridoxine kinase: J163_01671.
  D-Gluconic acid <=> D-Glucono-1,5-lactone. D-Glucono-1,5-lactone + H2O <=> D-Gluconic acid (R01519, EC 3.1.1.17). Catalysed by gluconolactonase: J163_00666, J163_04379.
  D-Glucono-1,5-lactone <=> D-Glucose. D-Glucose + Ubiquinone <=> D-Glucono-1,5-lactone + Ubiquinol (R06620, EC 1.1.5.2). Catalysed by quinoprotein glucose dehydrogenase: J163_01782, J163_03372.
  D-Gluconic acid <=> 6-Phospho-D-gluconate. ATP + D-Gluconic acid <=> ADP + 6-Phospho-D-gluconate (R01737, EC 2.7.1.12). Catalysed by gluconokinase: J163_04330.
  2-Dehydro-3-deoxy-D-gluconate <=> (4S)-4,6-Dihydroxy-2,5-dioxohexanoate. 2-Dehydro-3-deoxy-D-gluconate + NAD+ <=> (4S)-4,6-Dihydroxy-2,5-dioxohexanoate + NADH + H+ (R01542, EC 1.1.1.127). Catalysed by 2-dehydro-3-deoxy-D-gluconate 5-dehydrogenase: J163_00282.
  O-Phospho-L-serine <=> L-Cysteine. O-Phospho-L-serine + Hydrogen sulfide <=> L-Cysteine + Orthophosphate (R07274, EC 2.5.1.47). Catalysed by cysteine synthase: J163_03499, J163_03785.
  Tryptamine <=> Indole-3-acetaldehyde. Tryptamine + H2O + Oxygen <=> Indole-3-acetaldehyde + Ammonia + Hydrogen peroxide (R02173, EC 1.4.3.4). Catalysed by monoamine oxidase: J163_03585.
  Thymidine <=> dTMP. ATP + Thymidine <=> ADP + dTMP (R01567, EC 2.7.1.21). Catalysed by thymidine kinase: J163_04413.
  dTTP <=> dTMP. dTTP + H2O <=> dTMP + Diphosphate (R11323, EC 3.6.1.9, 3.6.1.-). Catalysed by nucleoside triphosphate diphosphatase: J163_03226; nucleoside triphosphate pyrophosphatase: J163_02936.
  dTMP <=> Thymine. dTMP + H2O <=> Thymine + 2-Deoxy-D-ribose 1-phosphate (R12956, EC 3.2.2.10). Catalysed by pyrimidine/purine-5'-nucleotide nucleosidase: J163_02835.
  Thymidine <=> dTMP. dTMP + H2O <=> Thymidine + Orthophosphate (R01569, EC 3.1.3.5). Catalysed by 5'-nucleotidase: J163_01744; 5'/3'-nucleotidase: J163_01867.
  7,8-Diaminononanoate <=> 8-Amino-7-(carboxyamino)nonanoate. 7,8-Diaminononanoate + CO2 <=> 8-Amino-7-(carboxyamino)nonanoate (R12933, EC 6.3.3.3). Catalysed by dethiobiotin synthetase: J163_03774.
  3-Hydroxypimeloyl-CoA <=> 3-Oxopimeloyl-CoA. 3-Hydroxypimeloyl-CoA + NAD+ <=> 3-Oxopimeloyl-CoA + NADH + H+ (R05305, EC 1.1.1.35). Catalysed by 3-hydroxyacyl-CoA dehydrogenase / enoyl-CoA hydratase / 3-hydroxybutyryl-CoA epimerase: J163_01458; 3-hydroxyacyl-CoA dehydrogenase: J163_02160.
  3-Oxopimeloyl-CoA <=> Glutaryl-CoA. 3-Oxopimeloyl-CoA + CoA <=> Glutaryl-CoA + Acetyl-CoA (R05586, EC 2.3.1.16). Catalysed by acetyl-CoA acyltransferase: J163_02159.
  Biotin <=> Biotinyl-5'-AMP. ATP + Biotin <=> Diphosphate + Biotinyl-5'-AMP (R01074, EC 6.3.4.15). Catalysed by BirA family transcriptional regulator, biotin operon repressor / biotin---[acetyl-CoA-carboxylase] ligase: J163_04146.
  Biotinyl-5'-AMP <=> Holo-[carboxylase]. Biotinyl-5'-AMP + Apo-[carboxylase] <=> AMP + Holo-[carboxylase] (R05145, EC 6.3.4.15). Catalysed by BirA family transcriptional regulator, biotin operon repressor / biotin---[acetyl-CoA-carboxylase] ligase: J163_04146.
  Allantoate <=> (S)-Ureidoglycine. Allantoate + H2O <=> (S)-Ureidoglycine + Ammonia + CO2 (R02423, EC 3.5.3.9). Catalysed by allantoate deiminase: J163_00416.
  Urea <=> Urea-1-carboxylate. ATP + Urea + HCO3- <=> ADP + Orthophosphate + Urea-1-carboxylate (R00774, EC 6.3.4.6). Catalysed by urea/guanidine carboxylase: J163_04459.
  Urea-1-carboxylate <=> CO2. Urea-1-carboxylate + H2O <=> 2 CO2 + 2 Ammonia (R00005, EC 3.5.1.54). Catalysed by allophanate hydrolase: J163_04460.
  HCO3- <=> CO2. HCO3- + H+ <=> CO2 + H2O (R10092, EC 4.2.1.1). Catalysed by carbonic anhydrase: J163_01605, J163_01728, J163_01752; carbonic anhydrase: J163_04206.
  (S)-Ureidoglycine <=> Glycine. (S)-Ureidoglycine + Glyoxylate <=> Glycine + Oxalureate (R10908, EC 2.6.1.112). Catalysed by (S)-ureidoglycine---glyoxylate transaminase: J163_00415.
  alpha-Maltose 1-phosphate <=> Amylose. alpha-Maltose 1-phosphate + Amylose(n) <=> Orthophosphate + Amylose(n+2) (R09994, EC 2.4.99.16). Catalysed by starch synthase (maltosyl-transferring): J163_00268.
  Starch <=> Dextrin. Starch <=> Dextrin + Maltose (R02112, EC 3.2.1.1). Catalysed by alpha-amylase: J163_00919; maltose alpha-D-glucosyltransferase / alpha-amylase: J163_00269.
  Maltodextrin <=> Maltose. Maltodextrin + H2O <=> Maltose (R11262, EC 3.2.1.1). Catalysed by alpha-amylase: J163_00919; maltose alpha-D-glucosyltransferase / alpha-amylase: J163_00269.
  Maltose <=> D-Glucose. Maltose + H2O <=> 2 D-Glucose (R00028, EC 3.2.1.20). Catalysed by alpha-glucosidase: J163_02765, J163_02769, J163_03471.
  Maltose <=> alpha,alpha-Trehalose (R01557, EC 5.4.99.16). Catalysed by maltose alpha-D-glucosyltransferase / alpha-amylase: J163_00269.
  Maltose <=> D-Glucose. Amylose + n D-Glucose <=> n Maltose (R05196, EC 2.4.1.25). Catalysed by 4-alpha-glucanotransferase: J163_00547.
  S-Adenosyl-L-homocysteine <=> S-Inosyl-L-homocysteine. S-Adenosyl-L-homocysteine + H2O <=> S-Inosyl-L-homocysteine + Ammonia (R00193, EC 3.5.4.28). Catalysed by 5-methylthioadenosine/S-adenosylhomocysteine deaminase: J163_02534.
  7,8-Dihydrobiopterin <=> Biopterin. 7,8-Dihydrobiopterin + NADP+ <=> Biopterin + NADPH + H+ (R12644, EC 1.5.1.33). Catalysed by pteridine reductase: J163_00804.
  Tetrahydrobiopterin <=> Biopterin. Tetrahydrobiopterin + 2 NADP+ <=> Biopterin + 2 NADPH + 2 H+ (R01812, EC 1.5.1.33). Catalysed by pteridine reductase: J163_00804.
  Tetrahydrobiopterin <=> 4a-Hydroxytetrahydrobiopterin. L-Phenylalanine + Tetrahydrobiopterin + Oxygen <=> L-Tyrosine + 4a-Hydroxytetrahydrobiopterin (R07211, EC 1.14.16.1). Catalysed by phenylalanine-4-hydroxylase: J163_00287.
  4a-Hydroxytetrahydrobiopterin <=> Dihydrobiopterin. 4a-Hydroxytetrahydrobiopterin <=> Dihydrobiopterin + H2O (R04734, EC 4.2.1.96). Catalysed by 4a-hydroxytetrahydrobiopterin dehydratase: J163_02264.
  Tetrahydrobiopterin <=> 7,8-Dihydrobiopterin. Tetrahydrobiopterin + NADP+ <=> 7,8-Dihydrobiopterin + NADPH + H+ (R11765, EC 1.5.1.3, 1.5.1.33). Catalysed by dihydrofolate reductase: J163_00967; pteridine reductase: J163_00804.
  Naringenin <=> Naringenin 7-O-beta-D-glucoside. Naringenin 7-O-beta-D-glucoside + H2O <=> Naringenin + beta-D-Glucose (R13081, EC 3.2.1.21). Catalysed by beta-glucosidase: J163_01591, J163_01937, J163_03237, J163_04020, J163_04364.
  Tyramine <=> 4-Hydroxyphenylacetaldehyde. Tyramine + H2O + Oxygen <=> 4-Hydroxyphenylacetaldehyde + Ammonia + Hydrogen peroxide (R02382, EC 1.4.3.4). Catalysed by monoamine oxidase: J163_03585.
  (S)-4-Hydroxymandelonitrile <=> Dhurrin. Dhurrin + H2O <=> (S)-4-Hydroxymandelonitrile + beta-D-Glucose (R10035, EC 3.2.1.21). Catalysed by beta-glucosidase: J163_01591, J163_01937, J163_03237, J163_04020, J163_04364.
  N-Acylsphingosine <=> Glucosylceramide. Glucosylceramide + H2O <=> D-Glucose + N-Acylsphingosine (R01498, EC 3.2.1.45). Catalysed by glucosylceramidase: J163_01308.
  Reduced FMN <=> FMN. Reduced FMN + NADP+ <=> FMN + NADPH + H+ (R05706, EC 1.5.1.38). Catalysed by FMN reductase: J163_00449, J163_00974.
  Formaldehyde <=> S-(Hydroxymethyl)glutathione. Glutathione + Formaldehyde <=> S-(Hydroxymethyl)glutathione (R06982, EC 4.4.1.22). Catalysed by S-(hydroxymethyl)glutathione synthase: J163_00854.
  S-(Hydroxymethyl)glutathione <=> S-Formylglutathione. S-(Hydroxymethyl)glutathione + NAD+ <=> S-Formylglutathione + NADH + H+ (R06983, EC 1.1.1.284). Catalysed by S-(hydroxymethyl)glutathione dehydrogenase / alcohol dehydrogenase: J163_00769, J163_00853.
  S-Formylglutathione <=> Formate. S-Formylglutathione + H2O <=> Formate + Glutathione (R00527, EC 3.1.2.12). Catalysed by S-formylglutathione hydrolase: J163_00855.
  (GalNAc)2 (GlcA)1 (S)2 <=> DWA-2. G12336 + H2O <=> DWA-2 + N-Acetylgalactosamine 4-sulfate (R07825, EC 3.2.1.35). Catalysed by hyaluronoglucosaminidase: J163_04079.
  Molybdoenzyme molybdenum cofactor <=> Guanylyl molybdenum cofactor. Molybdoenzyme molybdenum cofactor + GTP <=> Guanylyl molybdenum cofactor + Diphosphate (R11581, EC 2.7.7.77). Catalysed by molybdenum cofactor guanylyltransferase: J163_02180.
  Molybdoenzyme molybdenum cofactor <=> Cytidylyl molybdenum cofactor. Molybdoenzyme molybdenum cofactor + CTP <=> Cytidylyl molybdenum cofactor + Diphosphate (R11582, EC 2.7.7.76). Catalysed by molybdenum cofactor cytidylyltransferase: J163_03055.
  Dopamine <=> 3,4-Dihydroxyphenylacetaldehyde. Dopamine + H2O + Oxygen <=> 3,4-Dihydroxyphenylacetaldehyde + Ammonia + Hydrogen peroxide (R04300, EC 1.4.3.4). Catalysed by monoamine oxidase: J163_03585.
  3-Methoxytyramine <=> 3-Methoxy-4-hydroxyphenylacetaldehyde. 3-Methoxytyramine + H2O + Oxygen <=> 3-Methoxy-4-hydroxyphenylacetaldehyde + Hydrogen peroxide + Ammonia (R04890, EC 1.4.3.4). Catalysed by monoamine oxidase: J163_03585.
  Propanoate <=> Propanoyl-CoA. ATP + Propanoate + CoA <=> AMP + Diphosphate + Propanoyl-CoA (R00925, EC 6.2.1.1). Catalysed by acetyl-CoA synthetase: J163_04309.
  D-Tagatose 6-phosphate <=> D-Tagatose 1,6-bisphosphate. D-Tagatose 6-phosphate + ATP <=> D-Tagatose 1,6-bisphosphate + ADP (R03236, EC 2.7.1.11). Catalysed by ATP-dependent phosphofructokinase / diphosphate-dependent phosphofructokinase: J163_03597.
  myo-Inositol 4-phosphate <=> myo-Inositol. myo-Inositol 4-phosphate + H2O <=> myo-Inositol + Orthophosphate (R01186, EC 3.1.3.25). Catalysed by myo-inositol-1(or 4)-monophosphatase: J163_02541.
  N-Carbamoylputrescine <=> Putrescine. N-Carbamoylputrescine + H2O <=> Putrescine + CO2 + Ammonia (R01152, EC 3.5.1.53). Catalysed by N-carbamoylputrescine amidase: J163_02460.
  4-Aminobutyraldehyde <=> 4-Aminobutanoate. 4-Aminobutyraldehyde + NADP+ + H2O <=> 4-Aminobutanoate + NADPH + H+ (R01986, EC 1.2.1.3). Catalysed by aldehyde dehydrogenase (NAD+): J163_01005, J163_04370.
  4-Aminobutyraldehyde <=> 4-Aminobutanoate. 4-Aminobutyraldehyde + NAD+ + H2O <=> 4-Aminobutanoate + NADH + H+ (R02549, EC 1.2.1.3). Catalysed by aldehyde dehydrogenase (NAD+): J163_01005, J163_04370.
  Putrescine <=> 4-Aminobutyraldehyde. Putrescine + Pyruvate <=> 4-Aminobutyraldehyde + L-Alanine (R08714, EC 2.6.1.113). Catalysed by putrescine---pyruvate transaminase: J163_02637.
  L-Noradrenaline <=> 3,4-Dihydroxymandelaldehyde. L-Noradrenaline + H2O + Oxygen <=> 3,4-Dihydroxymandelaldehyde + Ammonia + Hydrogen peroxide (R02532, EC 1.4.3.4). Catalysed by monoamine oxidase: J163_03585.
  3,4-Dihydroxymandelaldehyde <=> L-Adrenaline. L-Adrenaline + H2O + Oxygen <=> 3,4-Dihydroxymandelaldehyde + Methylamine + Hydrogen peroxide (R02919, EC 1.4.3.4). Catalysed by monoamine oxidase: J163_03585.
  L-Metanephrine <=> 3-Methoxy-4-hydroxyphenylglycolaldehyde. L-Metanephrine + H2O + Oxygen <=> 3-Methoxy-4-hydroxyphenylglycolaldehyde + Hydrogen peroxide + Methylamine (R04894, EC 1.4.3.4). Catalysed by monoamine oxidase: J163_03585.
  3,4-Dihydroxymandelaldehyde <=> 3,4-Dihydroxyphenylethyleneglycol. 3,4-Dihydroxyphenylethyleneglycol + NAD+ <=> 3,4-Dihydroxymandelaldehyde + NADH + H+ (R04880, EC 1.1.1.1). Catalysed by alcohol dehydrogenase: J163_02991; S-(hydroxymethyl)glutathione dehydrogenase / alcohol dehydrogenase: J163_00769, J163_00853.
  L-Normetanephrine <=> 3-Methoxy-4-hydroxyphenylglycolaldehyde. L-Normetanephrine + H2O + Oxygen <=> 3-Methoxy-4-hydroxyphenylglycolaldehyde + Ammonia + Hydrogen peroxide (R04893, EC 1.4.3.4). Catalysed by monoamine oxidase: J163_03585.
  Creatinine <=> N-Methylhydantoin. Creatinine + H2O <=> N-Methylhydantoin + Ammonia (R02922, EC 3.5.4.21). Catalysed by cytosine/creatinine deaminase: J163_00756.
  L-Glutamate 5-semialdehyde <=> L-Glutamate. L-Glutamate 5-semialdehyde + NAD+ + H2O <=> L-Glutamate + NADH + H+ (R00245, EC 1.2.1.88). Catalysed by RHH-type transcriptional regulator, proline utilization regulon repressor / proline dehydrogenase / delta 1-pyrroline-5-carboxylate dehydrogenase: J163_04040.
  3'-Phosphoadenylyl sulfate <=> Adenylyl sulfate. 3'-Phosphoadenylyl sulfate + H2O <=> Adenylyl sulfate + Orthophosphate (R00508, EC 3.1.3.7). Catalysed by 3'(2'), 5'-bisphosphate nucleotidase: J163_03227.
  Parapyruvate <=> Pyruvate. Parapyruvate <=> 2 Pyruvate (R00008, EC 4.1.3.17). Catalysed by 4-hydroxy-4-methyl-2-oxoglutarate aldolase: J163_04283.
  D-Galactose <=> D-Galactono-1,4-lactone. D-Galactose + NAD+ <=> D-Galactono-1,4-lactone + NADH + H+ (R01094, EC 1.1.1.48). Catalysed by D-galactose 1-dehydrogenase: J163_00918.
  D-Galactose <=> D-Galactono-1,4-lactone. D-Galactose + NADP+ <=> D-Galactono-1,4-lactone + NADPH + H+ (R01097, EC 1.1.1.48). Catalysed by D-galactose 1-dehydrogenase: J163_00918.
  UDP-L-arabinose <=> UDP-L-arabinofuranose (R09009, EC 5.4.99.9). Catalysed by UDP-galactopyranose mutase: J163_03894.
  Arabinan <=> L-Arabinose. Arabinan + H2O <=> Arabinan + L-Arabinose (R01762, EC 3.2.1.55). Catalysed by alpha-L-arabinofuranosidase: J163_01424.
  Lactose <=> alpha-D-Glucose + D-Galactose. Lactose + H2O <=> alpha-D-Glucose + D-Galactose (R01678, EC 3.2.1.23). Catalysed by beta-galactosidase: J163_00825, J163_01448, J163_04381.
  sn-Glycerol 3-phosphate <=> Glycerone phosphate. sn-Glycerol 3-phosphate + NAD+ <=> Glycerone phosphate + NADH + H+ (R00842, EC 1.1.1.94). Catalysed by glycerol-3-phosphate dehydrogenase (NAD(P)+): J163_00336.
  sn-Glycerol 3-phosphate <=> Glycerone phosphate. sn-Glycerol 3-phosphate + NADP+ <=> Glycerone phosphate + NADPH + H+ (R00844, EC 1.1.1.94). Catalysed by glycerol-3-phosphate dehydrogenase (NAD(P)+): J163_00336.
  sn-Glycerol 3-phosphate <=> Glycerol. ATP + Glycerol <=> ADP + sn-Glycerol 3-phosphate (R00847, EC 2.7.1.30). Catalysed by glycerol kinase: J163_00476.
  sn-Glycerol 3-phosphate <=> Glycerone phosphate. sn-Glycerol 3-phosphate + FAD <=> Glycerone phosphate + FADH2 (R00848, EC 1.1.5.3). Catalysed by glycerol-3-phosphate dehydrogenase: J163_00478.
  1-Organyl-2-lyso-sn-glycero-3-phosphocholine <=> 1-Radyl-2-acyl-sn-glycero-3-phosphocholine. 1-Radyl-2-acyl-sn-glycero-3-phosphocholine + H2O <=> 1-Organyl-2-lyso-sn-glycero-3-phosphocholine + Carboxylate (R07387, EC 3.1.1.4). Catalysed by phospholipase A1/A2: J163_01606.
  1,2-Diacyl-sn-glycerol <=> Phosphatidate. ATP + 1,2-Diacyl-sn-glycerol <=> ADP + Phosphatidate (R02240, EC 2.7.1.107). Catalysed by diacylglycerol kinase (ATP): J163_00960.
  N-Acetyl-D-glucosamine 6-phosphate <=> D-Glucosamine 6-phosphate. N-Acetyl-D-glucosamine 6-phosphate + H2O <=> D-Glucosamine 6-phosphate + Acetate (R02059, EC 3.5.1.25). Catalysed by N-acetylglucosamine-6-phosphate deacetylase: J163_00833.
  3-(Methylthio)propanoate <=> 1,2-Dihydroxy-5-(methylthio)pent-1-en-3-one. 1,2-Dihydroxy-5-(methylthio)pent-1-en-3-one + Oxygen <=> 3-(Methylthio)propanoate + Formate + CO (R07363, EC 1.13.11.53). Catalysed by 1,2-dihydroxy-3-keto-5-methylthiopentene dioxygenase: J163_01983.
  Phytic acid <=> D-myo-Inositol 1,2,4,5,6-pentakisphosphate. Phytic acid + H2O <=> D-myo-Inositol 1,2,4,5,6-pentakisphosphate + Orthophosphate (R03371, EC 3.1.3.8). Catalysed by 3-phytase: J163_02680.
  Phytic acid <=> Inositol 1,2,3,5,6-pentakisphosphate. Phytic acid + H2O <=> Inositol 1,2,3,5,6-pentakisphosphate + Orthophosphate (R03372, EC 3.1.3.26). Catalysed by 4-phytase / acid phosphatase: J163_00674, J163_00934, J163_04260.
  Globotriaosylceramide <=> Globoside. H2O + Globoside <=> N-Acetyl-D-galactosamine + Globotriaosylceramide (R05963, EC 3.2.1.52). Catalysed by hexosaminidase: J163_03235.
  GM3 <=> GM2. GM2 + H2O <=> GM3 + N-Acetyl-D-galactosamine (R06004, EC 3.2.1.52). Catalysed by hexosaminidase: J163_03235.
  Pectate <=> D-Galacturonate. Pectate + H2O <=> D-Galacturonate + Pectate (R01982, EC 3.2.1.15). Catalysed by polygalacturonase: J163_00778, J163_02530.
  Pectate <=> 4-(4-Deoxy-alpha-D-gluc-4-enuronosyl)-D-galacturonate. Pectate <=> 4-(4-Deoxy-alpha-D-gluc-4-enuronosyl)-D-galacturonate + Pectate (R02361, EC 4.2.2.2). Catalysed by pectate lyase: J163_02528, J163_03146, J163_03719.
  5-Dehydro-4-deoxy-D-glucuronate <=> (4S)-4,6-Dihydroxy-2,5-dioxohexanoate (R04383, EC 5.3.1.17). Catalysed by 4-deoxy-L-threo-5-hexosulose-uronate ketol-isomerase: J163_00281.
  Ethanolamine <=> Acetaldehyde. Ethanolamine <=> Acetaldehyde + Ammonia (R00749, EC 4.3.1.7). Catalysed by ethanolamine ammonia-lyase large subunit: J163_02520; ethanolamine ammonia-lyase small subunit: J163_02521.
  CDP-diacylglycerol <=> Phosphatidylglycerophosphate. CDP-diacylglycerol + sn-Glycerol 3-phosphate <=> CMP + Phosphatidylglycerophosphate (R01801, EC 2.7.8.5). Catalysed by CDP-diacylglycerol---glycerol-3-phosphate 3-phosphatidyltransferase: J163_02241.
  Cardiolipin <=> Phosphatidylglycerol. 2 Phosphatidylglycerol <=> Cardiolipin + Glycerol (R07390, EC 2.7.8.-). Catalysed by cardiolipin synthase A/B: J163_00124, J163_04281, J163_04443.
  Cardiolipin <=> Phosphatidylglycerol. Phosphatidylglycerol + Phosphatidylethanolamine <=> Cardiolipin + Ethanolamine (R11062, EC 2.7.8.-). Catalysed by cardiolipin synthase C: J163_03037.
  D-Glucose 6-phosphate <=> D-Glucose. ATP + D-Glucose <=> ADP + D-Glucose 6-phosphate (R00299, EC 2.7.1.2). Catalysed by glucokinase: J163_02217, J163_03231, J163_03277.
  D-Glucose 6-phosphate <=> D-Fructose 6-phosphate (R00771, EC 5.3.1.9). Catalysed by glucose-6-phosphate isomerase: J163_01933.
  Lactosylceramide <=> Glucosylceramide. Lactosylceramide + H2O <=> Glucosylceramide + D-Galactose (R03355, EC 3.2.1.23). Catalysed by beta-galactosidase: J163_00825, J163_01448, J163_04381.
  Lactosylceramide sulfate <=> Gangliotriaosylceramide-II3 sulfate. Gangliotriaosylceramide-II3 sulfate + H2O <=> Lactosylceramide sulfate + N-Acetyl-D-galactosamine (R12963, EC 3.2.1.52). Catalysed by hexosaminidase: J163_03235.
  Glutathione <=> Cys-Gly. Glutathione + H2O <=> Cys-Gly + L-Glutamate (R00494, EC 3.4.19.13). Catalysed by gamma-glutamyltranspeptidase / glutathione hydrolase: J163_02684, J163_03610.
  Cys-Gly <=> Glycine + L-Cysteine. Cys-Gly + H2O <=> L-Cysteine + Glycine (R00899, EC 3.4.11.1). Catalysed by leucyl aminopeptidase: J163_03713, J163_04114.
  Glutathione <=> (5-L-Glutamyl)-L-amino acid. Glutathione + L-Amino acid <=> Cys-Gly + (5-L-Glutamyl)-L-amino acid (R01262, EC 2.3.2.2). Catalysed by gamma-glutamyltranspeptidase / glutathione hydrolase: J163_02684, J163_03610.
  Glutathione <=> R-S-Glutathione. RX + Glutathione <=> Halide + R-S-Glutathione (R03522, EC 2.5.1.18). Catalysed by glutathione S-transferase: J163_01017, J163_01130, J163_01437, J163_01604, J163_01617, J163_02379, J163_02550, J163_02620, J163_03362, J163_03969, J163_04486.
  R-S-Glutathione <=> R-S-Cysteinylglycine. R-S-Glutathione + H2O <=> R-S-Cysteinylglycine + L-Glutamate (R03916, EC 2.3.2.2). Catalysed by gamma-glutamyltranspeptidase / glutathione hydrolase: J163_02684, J163_03610.
  R-S-Cysteinylglycine <=> S-Substituted L-cysteine. R-S-Cysteinylglycine + H2O <=> S-Substituted L-cysteine + Glycine (R04951, EC 3.4.11.1). Catalysed by leucyl aminopeptidase: J163_03713, J163_04114.
  Glutathione disulfide <=> Glutathione. 2 Glutathione + NADP+ <=> Glutathione disulfide + NADPH + H+ (R00115, EC 1.8.1.7). Catalysed by glutathione reductase (NADPH): J163_02915.
  Glutathione disulfide <=> Glutathione. Hydrogen peroxide + 2 Glutathione <=> Glutathione disulfide + 2 H2O (R00274, EC 1.11.1.9). Catalysed by glutathione peroxidase: J163_01600, J163_01698, J163_04480.
  Glutathione disulfide <=> Glutathione. 2 Glutathione + ROOH <=> Glutathione disulfide + H2O + ROH (R12578, EC 1.11.1.27). Catalysed by glutaredoxin/glutathione-dependent peroxiredoxin: J163_01280.
  L-Fuculose 1-phosphate <=> Glycerone phosphate. L-Fuculose 1-phosphate <=> Glycerone phosphate + (S)-Lactaldehyde (R02262, EC 4.1.2.17). Catalysed by L-fuculose-phosphate aldolase: J163_04375.
  L-Fucose <=> L-Fucono-1,5-lactone. L-Fucose + NAD+ <=> L-Fucono-1,5-lactone + NADH + H+ (R08926, EC 1.1.1.122). Catalysed by D-threo-aldose 1-dehydrogenase: J163_00272, J163_04316.
  L-Fucono-1,5-lactone <=> L-Fuconate. L-Fucono-1,5-lactone + H2O <=> L-Fuconate (R10689, EC 3.1.1.120). Catalysed by L-fucono-1,5-lactonase: J163_04317.

The pathway described above: Metabolic pathways - Xanthomonas citri pv. citri MN11
KEGG pathway xcr01100
